One subsystem of SRR9220259.asm1 (Gibbons-Lab/2021_microbiome_course_data), a genome-scale metabolic model of an organism or community that the file does not name: 53 reactions and 40 genes.
The model file names no subsystems; reactions are grouped by the subsystem or pathway that their identifiers have in BiGG, VMH, KEGG or MetaCyc, so a group may be only a fragment of its pathway.

1. 3-hydroxyacyl-[acyl-carrier-protein] dehydratase (n-C8:0), EC 2.3.1.-, 2.3.1.85, 2.3.1.86, 4.2.1.58, 4.2.1.59, 4.2.1.61
   (R)-3-Hydroxyoctanoyl-[acyl-carrier protein] → H2O + Trans-Oct-2-enoyl-[acyl-carrier protein]  (cytosol)
   Genes: k141_195_171 or k141_28_46

2. Enoyl-[acyl-carrier-protein] reductase (NADH) (n-C8:0), EC 2.3.1.-
   H+ + Nicotinamide adenine dinucleotide - reduced + Trans-Oct-2-enoyl-[acyl-carrier protein] → Nicotinamide adenine dinucleotide + Octanoyl-ACP (n-C8:0ACP)  (cytosol)
   Genes: k141_216_35

3. Fatty-acyl-ACP hydrolase, EC 3.1.2.21
   H2O + Octanoyl-ACP (n-C8:0ACP) → Acyl carrier protein + H+ + Octanoate (n-C8:0)  (cytosol)
   Genes: k141_199_11

4. Acyl-[acyl-carrier-protein] synthetase  (n-C14:1), EC 6.2.1.20
   Acyl carrier protein + ATP + Tetradecenoate (n-C14:1) → AMP + Diphosphate + Cis-tetradec-7-enoyl-[acyl-carrier protein] (n-C14:1)  (cytosol)
   Genes: k141_220_37 or (k141_195_50 and k141_220_37)

5. Fatty-acyl-ACP hydrolase, EC 3.1.2.14
   H2O + Cis-tetradec-7-enoyl-[acyl-carrier protein] (n-C14:1) → Acyl carrier protein + H+ + Tetradecenoate (n-C14:1)  (cytosol)
   Genes: k141_13_13 or k141_199_11

6. Acyl-[acyl-carrier-protein] synthetase  (n-C16:1)
   Acyl carrier protein + ATP + Hexadecenoate (n-C16:1) → AMP + Cis-hexadec-9-enoyl-[acyl-carrier protein] (n-C16:1) + Diphosphate  (cytosol)
   Genes: k141_220_37 or (k141_195_50 and k141_220_37)

7. Fatty-acyl-ACP hydrolase, EC 3.1.2.14
   H2O + Cis-hexadec-9-enoyl-[acyl-carrier protein] (n-C16:1) → Acyl carrier protein + H+ + Hexadecenoate (n-C16:1)  (cytosol)
   Genes: k141_13_13 or k141_199_11

8. Acyl-[acyl-carrier-protein] synthetase  (n-C12:0), EC 6.2.1.
   Acyl carrier protein + ATP + Dodecanoate (n-C12:0) → AMP + Dodecanoyl-ACP (n-C12:0ACP) + Diphosphate  (cytosol)
   Genes: k141_220_37 or (k141_195_50 and k141_220_37)

9. Fatty-acyl-ACP hydrolase, EC 3.1.2.21
   Dodecanoyl-ACP (n-C12:0ACP) + H2O → Acyl carrier protein + Dodecanoate (n-C12:0) + H+  (cytosol)
   Genes: k141_13_13 or k141_199_11

10. Acyl-[acyl-carrier-protein] synthetase  (n-C8:0), EC 6.2.1.
   Acyl carrier protein + ATP + Octanoate (n-C8:0) → AMP + Octanoyl-ACP (n-C8:0ACP) + Diphosphate  (cytosol)
   Genes: k141_220_37 or (k141_195_50 and k141_220_37)

11. Enoyl-[acyl-carrier-protein] reductase (NADPH) (n-C8:0), EC 2.3.1.86
   H+ + Nicotinamide adenine dinucleotide phosphate - reduced + Trans-Oct-2-enoyl-[acyl-carrier protein] → Nicotinamide adenine dinucleotide phosphate + Octanoyl-ACP (n-C8:0ACP)  (cytosol)
   Genes: k141_216_35

12. D-alanine-D-alanine ligase (reversible), EC 6.3.2.4
   2 D-Alanine + ATP ⇌ ADP + D-Alanyl-D-alanine + H+ + Phosphate  (cytosol)
   Genes: k141_197_33 or k141_255_20

13. UDP-N-acetylmuramoyl-L-alanyl-D-glutamyl-meso-2,6-diaminopimeloyl-D-alanyl-D-alanine synthetase, EC 6.3.2.10
   D-Alanyl-D-alanine + ATP + UDP-N-acetylmuramoyl-L-alanyl-D-gamma-glutamyl-meso-2,6-diaminopimelate → ADP + H+ + Phosphate + UDP-N-acetylmuramoyl-L-alanyl-D-glutamyl-meso-2,6-diaminopimeloyl-D-alanyl-D-alanine  (cytosol)
   Genes: k141_255_26

14. Phospho-N-acetylmuramoyl-pentapeptide-transferase (meso-2,6-diaminopimelate), EC 2.7.8.13
   Undecaprenyl phosphate + UDP-N-acetylmuramoyl-L-alanyl-D-glutamyl-meso-2,6-diaminopimeloyl-D-alanyl-D-alanine → Undecaprenyl-diphospho-N-acetylmuramoyl-L-alanyl-D-glutamyl-meso-2,6-diaminopimeloyl-D-alanyl-D-alanine + UMP  (cytosol)
   Genes: k141_255_25

15. UDP-N-acetylglucosamine-N-acetylmuramyl-(pentapeptide)pyrophosphoryl-undecaprenol N-acetylglucosamine transferase, EC 2.4.1.227
   UDP-N-acetyl-D-glucosamine + Undecaprenyl-diphospho-N-acetylmuramoyl-L-alanyl-D-glutamyl-meso-2,6-diaminopimeloyl-D-alanyl-D-alanine → H+ + Undecaprenyl-diphospho-N-acetylmuramoyl-(N-acetylglucosamine)-L-ala-D-glu-meso-2,6-diaminopimeloyl-D-ala-D-ala + UDP  (cytosol)
   Genes: k141_255_22

16. Ethanolamine ammonia-lyase, EC 4.3.1.7
   Ethanolamine → Acetaldehyde + Ammonium  (cytosol)
   Genes: k141_254_38 or (k141_254_37 and k141_254_38)

17. Fatty-acid-CoA ligase (decanoate transport via vectoral Co-A coupling)
   ATP [cytosol] + Coenzyme A [cytosol] + Decanoate (n-C10:0) [periplasm] + H+ [periplasm] → AMP [cytosol] + Decanoyl-CoA (n-C10:0CoA) [cytosol] + H+ [cytosol] + Diphosphate [cytosol]
   Genes: k141_41_112 or k141_41_6 or k141_96_76

18. Fatty-acid-CoA thioesterase (decanoate), EC 3.1.2.2
   Decanoyl-CoA (n-C10:0CoA) + H2O → Coenzyme A + Decanoate (n-C10:0) + H+  (cytosol)
   Genes: k141_210_9

19. Fatty-acid-CoA ligase (dodecanoate transport via vectoral Co-A coupling)
   ATP [cytosol] + Coenzyme A [cytosol] + Dodecanoate (n-C12:0) [periplasm] + H+ [periplasm] → AMP [cytosol] + Dodecanoyl-CoA (n-C12:0CoA) [cytosol] + H+ [cytosol] + Diphosphate [cytosol]
   Genes: k141_41_112 or k141_41_6 or k141_96_76

20. Fatty-acid-CoA thioesterase (dodecanoate), EC 3.1.2.2
   Dodecanoyl-CoA (n-C12:0CoA) + H2O → Coenzyme A + Dodecanoate (n-C12:0) + H+  (cytosol)
   Genes: k141_210_9

21. Fatty-acid-CoA ligase (tetradecanoate transport via vectoral Co-A coupling)
   ATP [cytosol] + Coenzyme A [cytosol] + H+ [periplasm] + Tetradecanoate (n-C14:0) [periplasm] → AMP [cytosol] + H+ [cytosol] + Diphosphate [cytosol] + Tetradecanoyl-CoA (n-C14:0CoA) [cytosol]
   Genes: k141_41_112 or k141_41_6 or k141_96_76

22. Fatty-acid-CoA thioesterase (tetradecanoate), EC 3.1.2.2
   H2O + Tetradecanoyl-CoA (n-C14:0CoA) → Coenzyme A + H+ + Tetradecanoate (n-C14:0)  (cytosol)
   Genes: k141_210_9

23. Fatty-acid-CoA ligase (tetradecenoate transport via vectoral Co-A coupling)
   ATP [cytosol] + Coenzyme A [cytosol] + H+ [periplasm] + Tetradecenoate (n-C14:1) [periplasm] → AMP [cytosol] + H+ [cytosol] + Diphosphate [cytosol] + Tetradecenoyl-CoA (n-C14:1CoA) [cytosol]
   Genes: k141_41_112 or k141_41_6 or k141_96_76

24. Fatty-acid-CoA thioesterase (tetradecenoate)
   H2O + Tetradecenoyl-CoA (n-C14:1CoA) → Coenzyme A + H+ + Tetradecenoate (n-C14:1)  (cytosol)
   Genes: k141_210_9

25. Fatty-acid-CoA ligase (hexadecanoate transport via vectoral Co-A coupling)
   ATP [cytosol] + Coenzyme A [cytosol] + H+ [periplasm] + Hexadecanoate (n-C16:0) [periplasm] → AMP [cytosol] + H+ [cytosol] + Palmitoyl-CoA (n-C16:0CoA) [cytosol] + Diphosphate [cytosol]
   Genes: k141_41_112 or k141_41_6 or k141_96_76

26. Fatty-acid-CoA thioesterase (hexadecanoate), EC 3.1.2.2, 3.1.2.22
   H2O + Palmitoyl-CoA (n-C16:0CoA) → Coenzyme A + H+ + Hexadecanoate (n-C16:0)  (cytosol)
   Genes: k141_210_9

27. Fatty-acid-CoA ligase (hexadecenoate transport via vectoral Co-A coupling)
   ATP [cytosol] + Coenzyme A [cytosol] + H+ [periplasm] + Hexadecenoate (n-C16:1) [periplasm] → AMP [cytosol] + H+ [cytosol] + Hexadecenoyl-CoA (n-C16:1CoA) [cytosol] + Diphosphate [cytosol]
   Genes: k141_41_112 or k141_41_6 or k141_96_76

28. Fatty-acid-CoA thioesterase (hexadecenoate)
   H2O + Hexadecenoyl-CoA (n-C16:1CoA) → Coenzyme A + H+ + Hexadecenoate (n-C16:1)  (cytosol)
   Genes: k141_210_9

29. Fatty-acid-CoA ligase (octadecanoate transport via vectoral Co-A coupling)
   ATP [cytosol] + Coenzyme A [cytosol] + H+ [periplasm] + Octadecanoate (n-C18:0) [periplasm] → AMP [cytosol] + H+ [cytosol] + Diphosphate [cytosol] + Stearoyl-CoA (n-C18:0CoA) [cytosol]
   Genes: k141_41_112 or k141_41_6 or k141_96_76

30. Fatty-acid-CoA thioesterase (octadecanoate), EC 3.1.2.2
   H2O + Stearoyl-CoA (n-C18:0CoA) → Coenzyme A + H+ + Octadecanoate (n-C18:0)  (cytosol)
   Genes: k141_210_9

31. Fatty-acid-CoA ligase (octadecenoate transport via vectoral Co-A coupling)
   ATP [cytosol] + Coenzyme A [cytosol] + H+ [periplasm] + Octadecenoate (n-C18:1) [periplasm] → AMP [cytosol] + H+ [cytosol] + Octadecenoyl-CoA (n-C18:1CoA) [cytosol] + Diphosphate [cytosol]
   Genes: k141_41_112 or k141_41_6 or k141_96_76

32. Fatty-acid-CoA thioesterase (octadecenoate)
   H2O + Octadecenoyl-CoA (n-C18:1CoA) → Coenzyme A + H+ + Octadecenoate (n-C18:1)  (cytosol)
   Genes: k141_210_9

33. Fatty-acid-CoA ligase (hexanoate transport via vectoral Co-A coupling)
   ATP [cytosol] + Coenzyme A [cytosol] + H+ [periplasm] + Hexanoate (n-C6:0) [periplasm] → AMP [cytosol] + H+ [cytosol] + Hexanoyl-CoA (n-C6:0CoA) [cytosol] + Diphosphate [cytosol]
   Genes: k141_41_112 or k141_41_6 or k141_96_76

34. Fatty-acid-CoA thioesterase (hexanoate)
   H2O + Hexanoyl-CoA (n-C6:0CoA) → Coenzyme A + H+ + Hexanoate (n-C6:0)  (cytosol)
   Genes: k141_210_9

35. Fatty-acid-CoA ligase (octanoate transport via vectoral Co-A coupling)
   ATP [cytosol] + Coenzyme A [cytosol] + H+ [periplasm] + Octanoate (n-C8:0) [periplasm] → AMP [cytosol] + H+ [cytosol] + Octanoyl-CoA (n-C8:0CoA) [cytosol] + Diphosphate [cytosol]
   Genes: k141_41_112 or k141_41_6 or k141_96_76

36. Fatty-acid-CoA thioesterase (octanoate)
   H2O + Octanoyl-CoA (n-C8:0CoA) → Coenzyme A + H+ + Octanoate (n-C8:0)  (cytosol)
   Genes: k141_210_9

37. Glucosamine-1-phosphate N-acetyltransferase, EC 2.3.1.157, 2.3.1.4
   Acetyl-CoA + D-Glucosamine 1-phosphate → N-Acetyl-D-glucosamine 1-phosphate + Coenzyme A + H+  (cytosol)
   Genes: k141_213_17

38. UDP-N-acetylglucosamine diphosphorylase, EC 2.7.7.23
   N-Acetyl-D-glucosamine 1-phosphate + H+ + UTP → Diphosphate + UDP-N-acetyl-D-glucosamine  (cytosol)
   Genes: k141_213_17

39. UDP-N-acetylglucosamine 1-carboxyvinyltransferase, EC 2.5.1.7
   Phosphoenolpyruvate + UDP-N-acetyl-D-glucosamine → Phosphate + UDP-N-acetyl-3-O-(1-carboxyvinyl)-D-glucosamine  (cytosol)
   Genes: k141_69_34

40. UDP-N-acetylenolpyruvoylglucosamine reductase, EC 1.3.1.98
   H+ + Nicotinamide adenine dinucleotide phosphate - reduced + UDP-N-acetyl-3-O-(1-carboxyvinyl)-D-glucosamine → Nicotinamide adenine dinucleotide phosphate + UDP-N-acetylmuramate  (cytosol)
   Genes: k141_123_1 or k141_45_46

41. UDP-N-acetylmuramoyl-L-alanine synthetase, EC 6.3.2.8
   L-Alanine + ATP + UDP-N-acetylmuramate → ADP + H+ + Phosphate + UDP-N-acetylmuramoyl-L-alanine  (cytosol)
   Genes: k141_186_19 or k141_255_21

42. UDP-N-acetylmuramoyl-L-alanyl-D-glutamate synthetase, EC 6.3.2.9
   ATP + D-Glutamate + UDP-N-acetylmuramoyl-L-alanine → ADP + H+ + Phosphate + UDP-N-acetylmuramoyl-L-alanyl-D-glutamate  (cytosol)
   Genes: k141_255_24

43. UDP-N-acetylmuramoyl-L-alanyl-D-glutamyl-meso-2,6-diaminopimelate synthetase, EC 6.3.2.13
   Meso-2,6-Diaminoheptanedioate + ATP + UDP-N-acetylmuramoyl-L-alanyl-D-glutamate → ADP + H+ + Phosphate + UDP-N-acetylmuramoyl-L-alanyl-D-gamma-glutamyl-meso-2,6-diaminopimelate  (cytosol)
   Genes: k141_255_27

44. UTP-glucose-1-phosphate uridylyltransferase (irreversible), EC 2.7.7.64, 2.7.7.9
   D-Glucose 1-phosphate + H+ + UTP → Diphosphate + UDPglucose  (cytosol)
   Genes: k141_169_53 or k141_56_3 or (k141_169_50 and k141_56_3)

45. Glutamine-fructose-6-phosphate transaminase, EC 2.6.1.16
   D-Fructose 6-phosphate + L-Glutamine → D-Glucosamine 6-phosphate + L-Glutamate  (cytosol)
   Genes: k141_213_18

46. Phosphoglucosamine mutase, EC 5.4.2.10
   D-Glucosamine 1-phosphate ⇌ D-Glucosamine 6-phosphate  (cytosol)
   Genes: k141_69_47

47. Glutamate racemase, EC 5.1.1.3
   D-Glutamate ⇌ L-Glutamate  (cytosol)
   Genes: k141_7_74

48. Myo-inositol 1-phosphatase, EC 3.1.3.25
   H2O + 1D-myo-Inositol 1-phosphate → Myo-Inositol + Phosphate  (cytosol)
   Genes: k141_232_12 or k141_23_18

49. Undecaprenyl-diphosphatase
   H2O + Undecaprenyl diphosphate → H+ + Phosphate + Undecaprenyl phosphate  (cytosol)
   Genes: k141_190_36 or k141_216_24 or k141_52_22

50. Undecaprenyl-diphosphatase (periplasm)
   H2O + Undecaprenyl diphosphate → H+ + Phosphate + Undecaprenyl phosphate  (extracellular space)
   Genes: k141_52_22

51. GDP-mannose mannosyl hydrolase
   GDP-D-mannose + H2O → GDP + H+ + D-Mannose  (cytosol)
   Genes: k141_169_41

52. GDP-mannose phyrophosphatase, EC 3.6.1.-, 3.6.1.21
   GDP-D-mannose + H2O → GMP + 2 H+ + D-Mannose 1-phosphate  (cytosol)
   Genes: k141_99_8

53. Mannose-1-phosphate guanylyltransferase (GDP), EC 2.7.7.22
   GDP + H+ + D-Mannose 1-phosphate → GDP-D-mannose + Phosphate  (cytosol)
   Genes: k141_169_43 or k141_169_53

Genes: k141_195_171, k141_28_46, k141_220_37, k141_195_50, k141_197_33, k141_255_20, k141_216_35, k141_254_38, k141_254_37, k141_13_13, k141_199_11, k141_210_9, k141_41_112, k141_41_6, k141_96_76, k141_213_17, k141_169_53, k141_56_3, k141_169_50, k141_169_41, k141_99_8, k141_213_18, k141_7_74, k141_169_43, k141_232_12, k141_23_18, k141_255_25, k141_69_47, k141_255_27, k141_69_34, k141_255_22, k141_255_24, k141_186_19, k141_255_21, k141_123_1, k141_45_46, k141_190_36, k141_216_24, k141_52_22, k141_255_26

Subsystem: Cell Envelope Biosynthesis